acAMD-2_SEED_model (celawson87/reverseEcology): Terpenoid backbone biosynthesis
Organism: an organism or community that the file does not name
8 reactions and 4 genes.
The model file names no subsystems; reactions are grouped by the subsystem or pathway that their identifiers have in BiGG, VMH, KEGG or MetaCyc, so a group may be only a fragment of its pathway.

1. ATP: 4-(Cytidine 5'-diphospho)-2-C-methyl-D-erythritol (rxn03908_c0), EC 2.7.1.148
   4--cytidine5-diphospho-2-C-methyl-D-erythritol + ATP <=> 2-phospho-4--cytidine5-diphospho-2-C-methyl-D-erythritol + ADP  (cytosol_0)
   Genes: acAMD-2_CDS_410

2. isopentenyl-diphosphate:NAD(P)+ oxidoreductase (rxn04113_c0), EC 1.17.1.2
   H+ + 1-Hydroxy-2-methyl-2-butenyl 4-diphosphate + NADPH => Isopentenyldiphosphate + NADP + H2O  (cytosol_0)
   Genes: acAMD-2_CDS_38

3. di-trans,poly-cis-Decaprenyl-diphosphate:isopentenyl-diphosphate (rxn04308_c0), EC 2.5.1.31
   7 Isopentenyldiphosphate + trans,trans,cis-Geranylgeranyl diphosphate => Bactoprenyl diphosphate + 7 PPi  (cytosol_0)
   Genes: acAMD-2_CDS_29

4. Geranyl-diphosphate:isopentenyl-diphosphate geranyltrans-transferase (rxn01466_c0), EC 2.5.1.1
   Isopentenyldiphosphate + Geranyldiphosphate => PPi + Farnesyldiphosphate  (cytosol_0)
   Genes: unknown gene and acAMD-2_CDS_930 and unknown genes

5. Dimethylallyl-diphosphate:isopentenyl-diphosphate (rxn01213_c0), EC 2.5.1.1
   Isopentenyldiphosphate + DMAPP => PPi + Geranyldiphosphate  (cytosol_0)
   Genes: unknown gene and acAMD-2_CDS_930 and unknown genes

6. dimethyallyl diphosphate:NADP+ oxidoreductase (rxn04996_c0), EC 1.17.1.2
   H+ + 1-Hydroxy-2-methyl-2-butenyl 4-diphosphate + NADPH => NADP + H2O + DMAPP  (cytosol_0)
   Genes: acAMD-2_CDS_38

7. 1-hydroxy-2-methyl-2-(E)-butenyl 4-diphosphate reductase (ipdp) (rxn08756_c0), EC 1.17.1.2
   H+ + NADH + 1-Hydroxy-2-methyl-2-butenyl 4-diphosphate => Isopentenyldiphosphate + H2O + NAD  (cytosol_0)
   Genes: acAMD-2_CDS_38

8. 1-hydroxy-2-methyl-2-(E)-butenyl 4-diphosphate reductase (dmpp) (rxn08352_c0), EC 1.17.1.2
   H+ + NADH + 1-Hydroxy-2-methyl-2-butenyl 4-diphosphate => H2O + NAD + DMAPP  (cytosol_0)
   Genes: acAMD-2_CDS_38

Genes: acAMD-2_CDS_410, acAMD-2_CDS_29, acAMD-2_CDS_38, acAMD-2_CDS_930